# Styrene degradation - Burkholderia thailandensis 2003015869
KEGG pathway btha00643
Organism: Burkholderia thailandensis 2003015869 (Prokaryotes > Bacteria > Betaproteobacteria > Burkholderia)
The steps and any description are KEGG's general ones. This genome's genes are matched to them by orthology.
Class: Metabolism > Xenobiotics biodegradation and metabolism

Reactions:
- Homogentisate => 4-Maleylacetoacetate. Homogentisate + Oxygen <=> 4-Maleylacetoacetate (R02519, EC 1.13.11.5). Catalysed by homogentisate 1,2-dioxygenase: DR62_464.
- 4-Maleylacetoacetate <=> 4-Fumarylacetoacetate (R03181, EC 5.2.1.2). Catalysed by maleylacetoacetate isomerase: DR62_1660.
- 4-Fumarylacetoacetate => Fumarate + Acetoacetate. Acetoacetate + Fumarate <=> 4-Fumarylacetoacetate + H2O (R01364, EC 3.7.1.2). Catalysed by fumarylacetoacetase: DR62_463; fumarylacetoacetate (FAA) hydrolase: DR62_1556.
- Acrylamide => Acrylic acid. Acrylic acid + Ammonia <=> Acrylamide + H2O (R05551, EC 3.5.1.4). Catalysed by amidase: DR62_1050, DR62_2285, DR62_3511, DR62_3520, DR62_4843, DR62_5238.
- Phenylacetaldehyde => Phenylacetic acid. Phenylacetaldehyde + NAD+ + H2O <=> Phenylacetic acid + NADH + H+ (R02536, EC 1.2.1.39). Catalysed by phenylacetaldehyde dehydrogenase: DR62_1239, DR62_3987, DR62_5248.
- 2-Phenylacetamide => Phenylacetic acid. 2-Phenylacetamide + H2O <=> Phenylacetic acid + Ammonia (R02540, EC 3.5.1.4). Catalysed by amidase: DR62_1050, DR62_2285, DR62_3511, DR62_3520, DR62_4843, DR62_5238.
